A KEGG organism pathway
Organism: Cupriavidus necator NH9 (Prokaryotes > Bacteria > Betaproteobacteria > Cupriavidus)
Projected from a reference pathway through KEGG orthologs, so not all of it need apply to this organism.

Reaction sequence 1
(1) Nitrate => Nitrite. Nitrite + Acceptor + H2O <=> Nitrate + Reduced acceptor (R00798, EC 1.7.99.-). Catalysed by nitrate reductase / nitrite oxidoreductase, alpha subunit: BJN34_33750; nitrate reductase / nitrite oxidoreductase, beta subunit: BJN34_33755; assimilatory nitrate reductase catalytic subunit: BJN34_25075; nitrate reductase gamma subunit: BJN34_33765. Alternatively: Nitrate + Hydroquinone <=> Nitrite + Quinone + H2O (R09497, EC 1.7.5.1). Catalysed by nitrate reductase / nitrite oxidoreductase, alpha subunit: BJN34_33750; nitrate reductase / nitrite oxidoreductase, beta subunit: BJN34_33755; nitrate reductase gamma subunit: BJN34_33765.
(2) Nitrite => Ammonia. Ammonia + 3 NAD+ + 2 H2O <=> Nitrite + 3 NADH + 3 H+ (R00787, EC 1.7.1.15, 1.7.1.4). Catalysed by nitrite reductase (NADH) large subunit: BJN34_25090; nitrite reductase (NADH) small subunit: BJN34_25085; nitrite reductase [NAD(P)H] large subunit: BJN34_25080.

Name of this pathway: Nitrogen cycle - Cupriavidus necator NH9
KEGG pathway cuh01310
Class: Pathway map

Modules complete in this genome
Dissimilatory nitrate reduction, nitrate => ammonia (M00530)
